Published model iJN678: Galactolipids metabolism
Organism: Synechocystis sp. PCC 6803
8 reactions and 1 gene.
The model file names no subsystems; reactions are grouped by the subsystem or pathway that their identifiers have in BiGG, VMH, KEGG or MetaCyc, so a group may be only a fragment of its pathway.

- 1,2-Diacyl-sn-glycerol (dihexadecanoyl, n-C16_0) + UDPgalactose => H+ + 1,2-Diacyl-3-beta-D-galactosyl-sn-glycerol (n-C16) + UDP in the cytosplasm. UDPgalactose_1,2-diacylglycerol 3-beta-D-galactosyltransferase (n-C16_0), encoded by slr1508.
- 1,2-Diacyl-3-beta-D-galactosyl-sn-glycerol (n-C16) + UDPgalactose => Digalactosyl-diacylglycerol(n-C16) + UDP in the cytosplasm. digalactosyldiacylglycerol synthase (n-C16_0), encoded by slr1508.
- 1,2-Diacyl-sn-glycerol (dihexadec-9-enoyl, n-C16_1) + UDPgalactose => H+ + 1,2-Diacyl-3-beta-D-galactosyl-sn-glycerol (n-C16_1) + UDP in the cytosplasm. UDPgalactose_1,2-diacylglycerol 3-beta-D-galactosyltransferase (n-C16_1), encoded by slr1508.
- 1,2-Diacyl-3-beta-D-galactosyl-sn-glycerol (n-C16_1) + UDPgalactose => Digalactosyl-diacylglycerol(n-C16_1) + UDP in the cytosplasm. digalactosyldiacylglycerol synthase (n-C16_1), encoded by slr1508.
- 1,2-Diacyl-sn-glycerol (dioctadecanoyl, n-C18_0) + UDPgalactose => H+ + 1,2-Diacyl-3-beta-D-galactosyl-sn-glycerol (n-C18_0) + UDP in the cytosplasm. UDPgalactose_1,2-diacylglycerol 3-beta-D-galactosyltransferase (n-C18_0), encoded by slr1508.
- 1,2-Diacyl-3-beta-D-galactosyl-sn-glycerol (n-C18_0) + UDPgalactose => Digalactosyl-diacylglycerol(n-C18_0) + UDP in the cytosplasm. digalactosyldiacylglycerol synthase (n-C18_0), encoded by slr1508.
- 1,2-Diacyl-sn-glycerol (dioctadec-11-enoyl, n-C18_1) + UDPgalactose => H+ + 1,2-Diacyl-3-beta-D-galactosyl-sn-glycerol (n-C18_1) + UDP in the cytosplasm. UDPgalactose_1,2-diacylglycerol 3-beta-D-galactosyltransferase (n-C18_1), encoded by slr1508.
- 1,2-Diacyl-3-beta-D-galactosyl-sn-glycerol (n-C18_1) + UDPgalactose => Digalactosyl-diacylglycerol(n-C18_1) + UDP in the cytosplasm. digalactosyldiacylglycerol synthase (n-C18_1), encoded by slr1508.